AGORA2 Streptococcus mutans T4: Purine synthesis
Organism: Streptococcus mutans T4
11 reactions and 11 genes.

1. adenylsuccinate lyase (ADSL1r), EC 4.3.2.2
   N6-(1,2-Dicarboxyethyl)-AMP <=> AMP + Fumarate  (cytosol)
   Genes: (SMU63_RS03215 or WP_002269365.1) or (SMU63_RS03215 or WP_002269365.1)
   Rhea 16856; KEGG R01083; MetaNetX MNXR95493

2. adenylosuccinate lyase (ADSL2r), EC 4.3.2.2
   (S)-2-[5-Amino-1-(5-phospho-D-ribosyl)imidazole-4-carboxamido]succinate <=> 5-Amino-1-(5-Phospho-D-ribosyl)imidazole-4-carboxamide + Fumarate  (cytosol)
   Genes: (SMU63_RS03215 or WP_002269365.1) or (SMU63_RS03215 or WP_002269365.1)
   MetaNetX MNXR95494

3. Phosphoribosylaminoimidazolecarboxamide Formyltransferase (AICART), EC 2.1.2.3
   10-Formyltetrahydrofolate + 5-Amino-1-(5-Phospho-D-ribosyl)imidazole-4-carboxamide <=> 5-Formamido-1-(5-phospho-D-ribosyl)imidazole-4-carboxamide + 5,6,7,8-Tetrahydrofolate  (cytosol)
   Genes: 857132.3.1777_12.peg
   Rhea 22195; KEGG R04560; MetaNetX MNXR95639

4. IMP Cyclohydrolase (IMPC), EC 2.1.2.3, 3.5.4.10
   H2O + IMP <=> 5-Formamido-1-(5-phospho-D-ribosyl)imidazole-4-carboxamide  (cytosol)
   Genes: 857132.3.1777_12.peg
   Rhea 18448; KEGG R01127; MetaNetX MNXR100783

5. Glutamine Phosphoribosyldiphosphate Amidotransferase (GLUPRT), EC 2.4.2.14
   L-glutamine + H2O + 5-Phospho-alpha-D-ribose 1-diphosphate => L-glutamate + Diphosphate + 5-Phospho-beta-D-ribosylamine  (cytosol)
   Genes: 857132.3.1773.peg
   Rhea 14908; KEGG R01072; MetaNetX MNXR100287

6. phosphoribosylglycinamide synthetase (PRAGS), EC 6.3.4.13
   ATP + Glycine + 5-Phospho-beta-D-ribosylamine => ADP + N1-(5-Phospho-D-ribosyl)glycinamide + H+ + phosphate  (cytosol)
   Genes: 857132.3.1265.peg
   MetaNetX MNXR69784

7. phosphoribosylglycinamide formyltransferase, irreversible (GARFTi), EC 2.1.2.2
   10-Formyltetrahydrofolate + N1-(5-Phospho-D-ribosyl)glycinamide => N2-Formyl-N1-(5-phospho-D-ribosyl)glycinamide + H+ + 5,6,7,8-Tetrahydrofolate  (cytosol)
   Genes: 857132.3.1775_3.peg
   MetaNetX MNXR2551

8. Phosphoribosylformylglycinamidine Synthase (PRFGS), EC 6.3.5.3
   ATP + N2-Formyl-N1-(5-phospho-D-ribosyl)glycinamide + L-glutamine + H2O => ADP + 2-(Formamido)-N1-(5-phospho-D-ribosyl)acetamidine + L-glutamate + H+ + phosphate  (cytosol)
   Genes: 857132.3.1771_5_6.peg or 857132.3.1771_5_6.peg
   MetaNetX MNXR103165

9. phosphoribosylaminoimidazole synthase (PRAIS), EC 6.3.3.1
   ATP + 2-(Formamido)-N1-(5-phospho-D-ribosyl)acetamidine => ADP + 5-amino-1-(5-phospho-D-ribosyl)imidazole + 2 H+ + phosphate  (cytosol)
   Genes: 857132.3.1774_8.peg
   MetaNetX MNXR103157

10. Phosphoribosylaminoimidazole carboxylase (AIRC4), EC 4.1.1.21
   5-amino-1-(5-phospho-D-ribosyl)imidazole + ATP + Bicarbonate => 5-amino-1-(5-phospho-D-ribosyl)imidazole-4-carboxylate + ADP + H+ + phosphate  (cytosol)
   Genes: 857132.3.1267_22.peg or 857132.3.1268_9.peg
   MetaNetX MNXR79878

11. phosphoribosylaminoimidazolesuccinocarboxamide synthase (PRASCSi), EC 6.3.2.6
   5-amino-1-(5-phospho-D-ribosyl)imidazole-4-carboxylate + L-aspartate + ATP => (S)-2-[5-Amino-1-(5-phospho-D-ribosyl)imidazole-4-carboxamido]succinate + ADP + H+ + phosphate  (cytosol)
   Genes: 857132.3.1770_10.peg
   MetaNetX MNXR103158

Genes: SMU63_RS03215, WP_002269365.1, 857132.3.1777_12.peg, 857132.3.1267_22.peg, 857132.3.1268_9.peg, 857132.3.1775_3.peg, 857132.3.1773.peg, 857132.3.1265.peg, 857132.3.1774_8.peg, 857132.3.1770_10.peg, 857132.3.1771_5_6.peg